Naphthalene degradation in an organism or community that the file does not name
Subsystem of Pf_fromGenome_PpBiomass_gapfilled_ATPM_v6 (auz107/DS_Lab), a genome-scale metabolic model of an organism or community that the file does not name. It holds 3 reactions and 2 genes.
The model file names no subsystems; reactions are grouped by the subsystem or pathway that their identifiers have in BiGG, VMH, KEGG or MetaCyc, so a group may be only a fragment of its pathway.

1. salicylate,NADH:oxygen oxidoreductase, EC 1.14.13.1
   4-Hydroxymethylsalicylate + NADH + 2 H+ + O2 -> CO2 + NAD + 4-Hydroxymethylcatechol + H2O  (cytosol_0)
   Genes: kb|g.392.peg.1845 or kb|g.392.peg.2187

2. salicylate,NADH:oxygen oxidoreductase, EC 1.14.13.1
   O2 + 2 H+ + m-Cresotic acid + NADH -> CO2 + NAD + H2O + 4-Methylcatechol  (cytosol_0)
   Genes: kb|g.392.peg.1845 or kb|g.392.peg.2187

3. salicylate,NADH:oxygen oxidoreductase, EC 1.14.13.1
   3-Methylsalicylate + O2 + NADH + 2 H+ -> CO2 + 3-Methylcatechol + H2O + NAD  (cytosol_0)
   Genes: kb|g.392.peg.1845 or kb|g.392.peg.2187